Synthesis and degradation of ketone bodies in Brucella abortus A13334
Subsystem of Path2Models BMID000000141673, a genome-scale metabolic model of Brucella abortus A13334. It holds 3 reactions and 5 genes.
The model assigns no subsystems; reactions are grouped by the KEGG pathway of their KEGG reaction, so a group may be only a fragment of its pathway. Arrows are two-way because the pipeline did not curate directions.

1. Acetyl-CoA:acetyl-CoA C-acetyltransferase (MNXR341_i), EC 2.3.1.16, 2.3.1.9
   CoA + acetoacetyl-CoA(4-) ⇌ 2 acetyl-CoA(4-)  (intracellular)
   Genes: BAA13334_I01150 or BAA13334_II00925 or BAA13334_II01454
   KEGG R00238

2. (S)-3-hydroxy-3-methylglutaryl-CoA acetoacetate-lyase (acetyl-CoA-forming) (MNXR2984_i), EC 4.1.3.4
   acetoacetate + acetyl-CoA(4-) ⇌ (3S)-3-hydroxy-3-methylglutaryl-CoA(5-)  (intracellular)
   Genes: BAA13334_I00451
   KEGG R01360

3. (R)-3-Hydroxybutanoate:NAD+ oxidoreductase (MNXR943_i), EC 1.1.1.30
   (R)-3-hydroxybutanoate + NAD(+) ⇌ H(+) + NADH(2-) + acetoacetate  (intracellular)
   Genes: BAA13334_I01140
   KEGG R01361

Genes: BAA13334_I01150, BAA13334_II00925, BAA13334_II01454, BAA13334_I00451, BAA13334_I01140